Pathway: Tryptophan metabolism - Sphingopyxis sp. EG6
KEGG pathway speg00380
Organism: Sphingopyxis sp. EG6 (Prokaryotes > Bacteria > Alphaproteobacteria > Sphingopyxis)
The steps and any description are KEGG's general ones. This genome's genes are matched to them by orthology.
Only part of this genome's gene assignments is listed here.
Class: Metabolism > Amino acid metabolism

[Tryptophan metabolism, tryptophan => kynurenine => 2-aminomuconate (module M00038, partly present)]
1. L-Tryptophan => L-Formylkynurenine. L-Tryptophan + Oxygen <=> L-Formylkynurenine (R00678, EC 1.13.11.11). Catalysed by tryptophan 2,3-dioxygenase: SPYCW_2747.
2. L-Formylkynurenine => L-Kynurenine. Reaction R01959.
3. L-Kynurenine => 3-Hydroxy-L-kynurenine. Reaction R01960.
4. 3-Hydroxy-L-kynurenine => 3-Hydroxyanthranilate. 3-Hydroxy-L-kynurenine + H2O <=> 3-Hydroxyanthranilate + L-Alanine (R02668, EC 3.7.1.3). Catalysed by kynureninase: SPYCW_2532.
5. 3-Hydroxyanthranilate => 2-Amino-3-carboxymuconate semialdehyde. 3-Hydroxyanthranilate + Oxygen <=> 2-Amino-3-carboxymuconate semialdehyde (R02665, EC 1.13.11.6). Catalysed by 3-hydroxyanthranilate 3,4-dioxygenase: SPYCW_2516.
6. 2-Amino-3-carboxymuconate semialdehyde => 2-Aminomuconate semialdehyde. 2-Amino-3-carboxymuconate semialdehyde <=> 2-Aminomuconate semialdehyde + CO2 (R04323, EC 4.1.1.45). Catalysed by aminocarboxymuconate-semialdehyde decarboxylase: SPYCW_2529.
7. 2-Aminomuconate semialdehyde => 2-Aminomuconate. 2-Aminomuconate semialdehyde + NAD+ + H2O <=> 2-Aminomuconate + H+ + NADH (R03889, EC 1.2.1.32). Catalysed by aminomuconate-semialdehyde/2-hydroxymuconate-6-semialdehyde dehydrogenase: xylGI (SPYCW_2519).

[Further reactions]
3-Hydroxyanthranilate => Cinnavalininate. 2 3-Hydroxyanthranilate + 4 Oxygen <=> Cinnavalininate + 2 Superoxide + 2 Hydrogen peroxide + 2 H+ (R02670, EC 1.11.1.21). Catalysed by catalase-peroxidase: katG (SPYCW_2430).
Indole-3-acetaldehyde => Indole-3-acetate. Indole-3-acetaldehyde + NAD+ + H2O <=> Indole-3-acetate + NADH + H+ (R02678, EC 1.2.1.3). Catalysed by aldehyde dehydrogenase (NAD+): SPYCW_3079.
(Indol-3-yl)acetamide => Indole-3-acetate. (Indol-3-yl)acetamide + H2O <=> Indole-3-acetate + Ammonia (R03096, EC 3.5.1.4). Catalysed by amidase: SPYCW_0689.
3-Indoleacetonitrile => Indole-3-acetate. 3-Indoleacetonitrile + 2 H2O <=> Indole-3-acetate + Ammonia (R03093, EC 3.5.5.1). Catalysed by nitrilase: SPYCW_1529.
L-Formylkynurenine => Formylanthranilate. L-Formylkynurenine + H2O <=> Formylanthranilate + L-Alanine (R03936, EC 3.7.1.3). Catalysed by kynureninase: SPYCW_2532.
L-Kynurenine => Anthranilate. L-Kynurenine + H2O <=> Anthranilate + L-Alanine (R00987, EC 3.7.1.3). Catalysed by kynureninase: SPYCW_2532.
2-Oxoadipate => Glutaryl-CoA. 2-Oxoadipate + CoA + NAD+ <=> Glutaryl-CoA + CO2 + NADH + H+ (R01933, EC 1.2.1.-). Catalysed by dihydrolipoyl dehydrogenase: SPYCW_0479; 2-oxoglutarate dehydrogenase E2 component (dihydrolipoamide succinyltransferase): SPYCW_0478.
Glutaryl-CoA => Crotonoyl-CoA. Glutaryl-CoA + Electron-transferring flavoprotein <=> Crotonoyl-CoA + Reduced electron-transferring flavoprotein + CO2 (R02488, EC 1.3.8.6). Catalysed by glutaryl-CoA dehydrogenase: gcdH (SPYCW_3199).
Crotonoyl-CoA => (S)-3-Hydroxybutanoyl-CoA. (S)-3-Hydroxybutanoyl-CoA <=> Crotonoyl-CoA + H2O (R03026, EC 4.2.1.17). Catalysed by enoyl-CoA hydratase: SPYCW_3108.
Acetoacetyl-CoA => Acetyl-CoA. 2 Acetyl-CoA <=> CoA + Acetoacetyl-CoA (R00238, EC 2.3.1.9). Catalysed by acetyl-CoA C-acetyltransferase: fadB (SPYCW_0196), SPYCW_0206, SPYCW_1121, SPYCW_1719, SPYCW_1754, SPYCW_2167, SPYCW_2168, SPYCW_2576, SPYCW_3180.
2-Aminomuconate => gamma-Oxalocrotonate. 2-Aminomuconate + H2O <=> gamma-Oxalocrotonate + Ammonia (R03887, EC 3.5.99.5). Catalysed by 2-aminomuconate deaminase: SPYCW_2517.
5-Hydroxyindoleacetaldehyde => 5-Hydroxyindoleacetate. 5-Hydroxyindoleacetaldehyde + NAD+ + H2O <=> 5-Hydroxyindoleacetate + H+ + NADH (R04903, EC 1.2.1.3). Catalysed by aldehyde dehydrogenase (NAD+): SPYCW_3079.
